One subsystem of Path2Models BMID000000141666, a genome-scale metabolic model of Acetobacter pasteurianus IFO 3283-01-42C: 56 reactions and 79 genes.
The model assigns no subsystems; reactions are grouped by the KEGG pathway of their KEGG reaction, so a group may be only a fragment of its pathway. Arrows are two-way because the pipeline did not curate directions.

reaction | equation | compartment | EC | gene rule | PMID
L-Glutamate:ammonia ligase (ADP-forming) | H(+) + L-glutamine zwitterion + ADP + phosphate <-> NH4(+) + ATP + L-glutamate | intracellular | 6.3.1.2 | APA42C_06310 or MetaCyc_GI0T_631_MONOMER | -
(S)-1-pyrroline-5-carboxylate:NAD+ oxidoreductase | 2 H2O + (S)-1-pyrroline-5-carboxylate + NAD(+) <-> H(+) + NADH(2-) + L-glutamate | intracellular | 1.5.1.-, 1.5.1.12 | APA42C_07050 | -
(S)-1-pyrroline-5-carboxylate:NADP+ oxidoreductase | 2 H2O + (S)-1-pyrroline-5-carboxylate + NADP(+) <-> H(+) + NADPH + L-glutamate | intracellular | 1.5.1.12 | APA42C_07050 or MetaCyc_GI0T_705_MONOMER | -
acetyl-CoA:L-glutamate N-acetyltransferase | H(+) + CoA + N-acetyl-L-glutamate(2-) <-> acetyl-CoA(4-) + L-glutamate | intracellular | 2.1.4.1, 2.3.1.1 | APA42C_26310 or MetaCyc_GI0T_2636_MONOMER | -
N2-Acetyl-L-ornithine:2-oxoglutarate aminotransferase | 2-oxoglutarate + N(2)-acetyl-L-ornithine zwitterion <-> 2-acetamido-5-oxopentanoate + L-glutamate | intracellular | 2.6.1.11 | APA42C_07300 or MetaCyc_GI0T_730_MONOMER | -
N-acetyl-L-glutamate-5-semialdehyde:NADP+ 5-oxidoreductase (phosphrylating) | H(+) + N-acetyl-L-gamma-glutamyl phosphate(3-) + NADPH <-> 2-acetamido-5-oxopentanoate + NADP(+) + phosphate | intracellular | 1.2.1.38 | APA42C_03310 or MetaCyc_GI0T_331_MONOMER | -
L-Proline:NADP+ 5-oxidoreductase | 2 H(+) + (S)-1-pyrroline-5-carboxylate + NADPH <-> L-proline + NADP(+) | intracellular | 1.5.1.2 | APA42C_26410 or APA42C_07050 or MetaCyc_GI0T_2646_MONOMER | -
trans-4-Hydroxy-L-proline:NADP+ 5-oxidoreductase | H(+) + H(+) + NADPH + 1-pyrroline-3-hydroxy-5-carboxylate <-> NADP(+) + trans-4-hydroxy-L-proline zwitterion | intracellular | 1.5.1.12, 1.5.1.2 | APA42C_26410 | -
trans-4-Hydroxy-L-proline:NAD+ 5-oxidoreductase | H(+) + H(+) + NADH(2-) + 1-pyrroline-3-hydroxy-5-carboxylate <-> NAD(+) + trans-4-hydroxy-L-proline zwitterion | intracellular | 1.5.1.12, 1.5.1.2 | APA42C_26410 | -
trans-4-Hydroxy-L-proline:(acceptor) oxidoreductase | H(+) + FADH2 + 1-pyrroline-3-hydroxy-5-carboxylate <-> trans-4-hydroxy-L-proline zwitterion + FAD | intracellular | 1.5.-.-, 1.5.1.12, 1.5.99.8 | APA42C_26410 | -
L-Proline:NAD+ 5-oxidoreductase | H(+) + H(+) + NADH(2-) + (S)-1-pyrroline-5-carboxylate <-> L-proline + NAD(+) | intracellular | 1.5.1.2, 1.5.99.8 | APA42C_26410 or APA42C_07050 | -
L-1-Pyrroline-3-hydroxy-5-carboxylate:NAD+ oxidoreductase | 2 H2O + NAD(+) + 1-pyrroline-3-hydroxy-5-carboxylate <-> H(+) + NADH(2-) + 4-hydroxy-L-glutamate(1-) | intracellular | 1.5.1.-, 1.5.1.12 | APA42C_07050 or MetaCyc_GI0T_705_MONOMER | -
L-1-Pyrroline-3-hydroxy-5-carboxylate:NADP+ oxidoreductase | 2 H2O + NADP(+) + 1-pyrroline-3-hydroxy-5-carboxylate <-> H(+) + 4-hydroxy-L-glutamate(1-) + NADPH | intracellular | 1.5.1.12 | APA42C_07050 | -
L-erythro-4-Hydroxyglutamate:NAD+ oxidoreductase | H2O + L-4-hydroxyglutamate semialdehyde + NAD(+) <-> 2 H(+) + NADH(2-) + 4-hydroxy-L-glutamate(1-) | intracellular | 1.5.1.12, 1.5.99.8 | APA42C_07050 | -
L-erythro-4-hydroxyglutamate:2-oxoglutarate aminotransferase | 2-oxoglutarate + 4-hydroxy-L-glutamate(1-) <-> L-glutamate + D-4-hydroxy-2-oxoglutarate | intracellular | 2.6.1.1, 2.6.1.23 | APA42C_19530 or APA42C_19540 or APA42C_20750 | -
D-Aspartate:2-oxoglutarate aminotransferase | 4-hydroxy-L-glutamate(1-) + oxaloacetate <-> D-4-hydroxy-2-oxoglutarate + D-aspartate(1-) | intracellular | 2.6.1.21 | APA42C_19530 or APA42C_19540 or APA42C_20750 | -
N2-Acetyl-L-ornithine:L-glutamate N-acetyltransferase | L-ornithinium(1+) + N-acetyl-L-glutamate(2-) <-> N(2)-acetyl-L-ornithine zwitterion + L-glutamate | intracellular | 2.3.1.35 | APA42C_26310 or APA42C_41960 or MetaCyc_GI0T_2636_MONOMER | -
N2-Acetyl-L-ornithine amidohydrolase | H2O + N(2)-acetyl-L-ornithine zwitterion <-> L-ornithinium(1+) + acetate | intracellular | 3.5.1.14, 3.5.1.16 | APA42C_41960 or APA42C_26310 or MetaCyc_GI0T_2895_MONOMER | -
L-ornithine carboxy-lyase (putrescine-forming) | H(+) + L-ornithinium(1+) <-> putrescine + CO(2) | intracellular | 4.1.1.17 | APA42C_25160 | -
Urea amidohydrolase | 2 H(+) + urea + H2O <-> CO(2) + 2 NH4(+) | intracellular | 3.5.1.5 | APA42C_23440 or APA42C_23450 or APA42C_23460 or MetaCyc_GI0T_2348_MONOMER or MetaCyc_GI0T_2349_MONOMER or MetaCyc_GI0T_2350_MONOMER | -
S-adenosyl-L-methionine carboxy-lyase [(5-deoxy-5-adenosyl)(3-aminopropyl)methylsulfonium-forming] | H(+) + S-adenosyl-L-methionine <-> CO(2) + S-adenosylmethioninaminium | intracellular | 4.1.1.50 | APA42C_24260 or MetaCyc_GI0T_2430_MONOMER | -
S-adenosylmethioninamine:putrescine 3-aminopropyltransferase | H(+) + spermidine(3+) + 5'-S-methyl-5'-thioadenosine <-> putrescine + S-adenosylmethioninaminium | intracellular | 2.5.1.16 | APA42C_24250 or MetaCyc_GI0T_2429_MONOMER | -
S-adenosylmethioninamine:spermidine 3-aminopropyltransferase | H(+) + 5'-S-methyl-5'-thioadenosine + spermine(4+) <-> spermidine(3+) + S-adenosylmethioninaminium | intracellular | 2.5.1.16, 2.5.1.22 | APA42C_24250 | -
putrescine:2-oxoglutarate aminotransferase | putrescine + 2-oxoglutarate <-> 4-ammoniobutanal + L-glutamate | intracellular | 2.6.1.29, 2.6.1.82 | MetaCyc_GI0T_730_MONOMER | -
4-aminobutanal:NAD+ 1-oxidoreductase | H2O + 4-ammoniobutanal + NAD(+) <-> 2 H(+) + NADH(2-) + 4-aminobutanoate | intracellular | 1.2.1.-, 1.2.1.19, 1.2.1.3 | APA42C_22210 or MetaCyc_GI0T_2225_MONOMER | -
L-Glutamate 5-semialdehyde:NAD+ oxidoreductase | H2O + L-glutamic 5-semialdehyde zwitterion + NAD(+) <-> 2 H(+) + NADH(2-) + L-glutamate | intracellular | 1.5.1.12 | APA42C_07050 | -
ATP:L-glutamate 5-phosphotransferase | ATP + L-glutamate <-> L-gamma-glutamyl phosphate(2-) + ADP | intracellular | 2.7.2.11 | APA42C_18840 or MetaCyc_GI0T_1886_MONOMER | -
L-glutamate-5-semialdehyde:NADP+ 5-oxidoreductase (phosphorylating) | H(+) + L-gamma-glutamyl phosphate(2-) + NADPH <-> L-glutamic 5-semialdehyde zwitterion + NADP(+) + phosphate | intracellular | 1.2.1.41 | APA42C_03740 or MetaCyc_GI0T_374_MONOMER | -
L-Ornithine:2-oxo-acid aminotransferase | L-ornithinium(1+) + 2-oxoglutarate <-> L-glutamic 5-semialdehyde zwitterion + L-glutamate | intracellular | 2.6.1.13 | MetaCyc_GI0T_730_MONOMER | -
R03314 | H(+) + H2O + (S)-1-pyrroline-5-carboxylate <-> L-glutamic 5-semialdehyde zwitterion | intracellular | - | - | -
L-Glutamine amidohydrolase | H2O + L-glutamine zwitterion <-> NH4(+) + L-glutamate | intracellular | 1.4.1.13, 1.4.7.1, 3.5.1.2, 3.5.1.38, 4.3.3.6, 6.3.5.4, 6.3.5.5 | APA42C_06310 or MetaCyc_GI0T_989_MONOMER or MetaCyc_GI0T_990_MONOMER or MetaCyc_GI0T_1476_MONOMER or MetaCyc_GI0T_1738_MONOMER or MetaCyc_GI0T_1983_MONOMER | -
L-glutamate:NAD+ oxidoreductase (deaminating) | H2O + NAD(+) + L-glutamate <-> H(+) + NADH(2-) + NH4(+) + 2-oxoglutarate | intracellular | 1.4.1.2, 1.4.1.3, 1.4.1.4 | APA42C_19530 or APA42C_19540 or APA42C_19810 or APA42C_19820 or APA42C_20750 or APA42C_21620 | -
L-Glutamate:NADP+ oxidoreductase (deaminating) | H2O + NADP(+) + L-glutamate <-> H(+) + NH4(+) + 2-oxoglutarate + NADPH | intracellular | 1.4.1.13, 1.4.1.2, 1.4.1.3, 1.4.1.4 | APA42C_19530 or APA42C_19540 or APA42C_19810 or APA42C_19820 or APA42C_20750 or APA42C_21620 or MetaCyc_GI0T_1476_MONOMER or MetaCyc_GI0T_1983_MONOMER | -
N2-succinyl-L-ornithine:2-oxoglutarate 5-aminotransferase | N(2)-succinyl-L-ornithinate(1-) + 2-oxoglutarate <-> N-succinyl-L-glutamic 5-semialdehyde(2-) + L-glutamate | intracellular | 2.6.1.81 | MetaCyc_GI0T_730_MONOMER | -
N-succinyl-L-glutamate amidohydrolase | succinate(2-) + L-glutamate <-> N-(3-carboxylatopropanoyl)-L-glutamate(3-) + H2O | intracellular | 3.5.1.96 | - | -
N-succinyl-L-glutamate 5-semialdehyde:NAD+ oxidoreductase | 2 H(+) + NADH(2-) + N-(3-carboxylatopropanoyl)-L-glutamate(3-) <-> N-succinyl-L-glutamic 5-semialdehyde(2-) + H2O + NAD(+) | intracellular | 1.2.1.71 | MetaCyc_GI0T_2899_MONOMER or MetaCyc_GI0T_2744_MONOMER or MetaCyc_GI0T_24_MONOMER or MetaCyc_GI0T_464_MONOMER or MetaCyc_GI0T_466_MONOMER or MetaCyc_GI0T_467_MONOMER or MetaCyc_GI0T_581_MONOMER or MetaCyc_GI0T_815_MONOMER or MetaCyc_GI0T_1028_MONOMER or MetaCyc_GI0T_1029_MONOMER or MetaCyc_GI0T_1030_MONOMER or MetaCyc_GI0T_1317_MONOMER or MetaCyc_GI0T_1394_MONOMER or MetaCyc_GI0T_2045_MONOMER or MetaCyc_GI0T_2056_MONOMER or MetaCyc_GI0T_2213_MONOMER or MetaCyc_GI0T_2244_MONOMER or MetaCyc_GI0T_2381_MONOMER | -
N4-Acetylaminobutanal:NAD+ oxidoreductase | 2 H(+) + NADH(2-) + 4-acetamidobutanoate <-> 4-acetamidobutanal + H2O + NAD(+) | intracellular | 1.2.1.3 | MetaCyc_GI0T_2899_MONOMER or MetaCyc_GI0T_2744_MONOMER or MetaCyc_GI0T_24_MONOMER or MetaCyc_GI0T_464_MONOMER or MetaCyc_GI0T_466_MONOMER or MetaCyc_GI0T_467_MONOMER or MetaCyc_GI0T_581_MONOMER or MetaCyc_GI0T_815_MONOMER or MetaCyc_GI0T_1028_MONOMER or MetaCyc_GI0T_1029_MONOMER or MetaCyc_GI0T_1030_MONOMER or MetaCyc_GI0T_1317_MONOMER or MetaCyc_GI0T_1394_MONOMER or MetaCyc_GI0T_2045_MONOMER or MetaCyc_GI0T_2056_MONOMER or MetaCyc_GI0T_2213_MONOMER or MetaCyc_GI0T_2244_MONOMER or MetaCyc_GI0T_2381_MONOMER | -
L-ornithine ammonia-lyase (cyclizing; L-proline-forming) | L-ornithinium(1+) <-> L-proline + NH4(+) | intracellular | 4.3.1.12 | APA42C_08140 or MetaCyc_GI0T_814_MONOMER | -
ATP:carbamate phosphotransferase | 2 H(+) + carbamoyl phosphate(2-) + ADP <-> CO(2) + NH4(+) + ATP | intracellular | 2.7.2.2 | - | -
N2-succinyl-L-arginine iminohydrolase (decarboxylating) | 2 H(+) + N(2)-(3-carboxylatopropionyl)-L-arginine(1-) + 2 H2O <-> N(2)-succinyl-L-ornithinate(1-) + CO(2) + 2 NH4(+) | intracellular | 2.6.1.69, 3.5.3.23 | - | -
Carbon-dioxide:ammonia ligase (ADP-forming,carbamate-phosphorylating) | 3 H(+) + carbamoyl phosphate(2-) + 2 ADP + phosphate <-> CO(2) + NH4(+) + H2O + 2 ATP | intracellular | 6.3.4.16 | MetaCyc_GI0T_989_MONOMER or MetaCyc_GI0T_990_MONOMER | -
urea-1-carboxylate amidohydrolase | 3 H(+) + urea-1-carboxylate + H2O <-> 2 CO(2) + 2 NH4(+) | intracellular | 3.5.1.54 | MetaCyc_GI0T_2071_MONOMER or MetaCyc_GI0T_2072_MONOMER | -
4-Guanidinobutanamide amidohydrolase | H2O + 4-guanidiniumylbutanamide(1+) <-> 4-guanidinobutanoic acid zwitterion + NH4(+) | intracellular | 3.5.1.4 | MetaCyc_GI0T_3016_MONOMER or MetaCyc_GI0T_1289_MONOMER or MetaCyc_GI0T_1402_MONOMER or MetaCyc_GI0T_2079_MONOMER or MetaCyc_GI0T_2202_MONOMER | -
L-proline:(acceptor) oxidoreductase | H(+) + AH2 + (S)-1-pyrroline-5-carboxylate <-> L-proline + an oxidized electron acceptor | intracellular | 1.5.99.8 | APA42C_07050 or APA42C_26410 or MetaCyc_GI0T_705_MONOMER | -
R00135 | H2O + a peptide <-> L-proline + a peptide | intracellular | 3.4.11.5 | APA42C_18310 | -
N-(omega)-Hydroxyarginine,NADPH:oxygen oxidoreductase (nitric-oxide-forming) | H(+) + 2 H2O + 2 L-citrulline zwitterion + 2 nitric oxide + NADP(+) <-> 2 H(+) + 2 N(omega)-hydroxyarginine + 2 dioxygen + NADPH | intracellular | 1.14.13.165, 1.14.13.39 | MetaCyc_GI0T_1864_MONOMER | -
L-Arginine,NADPH:oxygen oxidoreductase (N-(omega)-hydroxyarginine-forming) | H(+) + dioxygen + NADPH + L-argininium(1+) <-> H(+) + N(omega)-hydroxyarginine + H2O + NADP(+) | intracellular | 1.14.13.165, 1.14.13.39 | MetaCyc_GI0T_1864_MONOMER | -
L-Arginine,NADPH:oxygen oxidoreductase (nitric-oxide-forming) | 4 H2O + 2 L-citrulline zwitterion + 2 nitric oxide + 3 NADP(+) <-> H(+) + 4 dioxygen + 3 NADPH + 2 L-argininium(1+) | intracellular | 1.14.13.165, 1.14.13.39 | MetaCyc_GI0T_1864_MONOMER | -
2-(Nomega-L-arginino)succinate arginine-lyase (fumarate-forming) | L-argininium(1+) + fumarate(2-) <-> (N(omega)-L-arginino)succinate(1-) | intracellular | 4.3.2.1 | APA42C_08650 or MetaCyc_GI0T_865_MONOMER | -
L-Citrulline:L-aspartate ligase (AMP-forming) | H(+) + diphosphate(3-) + AMP + (N(omega)-L-arginino)succinate(1-) <-> L-citrulline zwitterion + ATP + L-aspartate(1-) | intracellular | 6.3.4.5 | APA42C_14980 or MetaCyc_GI0T_1500_MONOMER | -
N-acetyl-L-citrulline amidohydrolase | H2O + N-acetyl-L-citrullinate <-> L-citrulline zwitterion + acetate | intracellular | 3.5.1.16, 3.5.1.- | APA42C_41960 or MetaCyc_GI0T_2895_MONOMER | -
Carbamoyl-phosphate:L-ornithine carbamoyltransferase | H(+) + L-citrulline zwitterion + phosphate <-> L-ornithinium(1+) + carbamoyl phosphate(2-) | intracellular | 2.1.3.3 | MetaCyc_GI0T_729_MONOMER | -
L-Arginine amidinohydrolase | H2O + L-argininium(1+) <-> L-ornithinium(1+) + urea | intracellular | 3.5.3.1 | - | -
Creatine amidinohydrolase | H2O + creatine zwitterion <-> urea + sarcosine | intracellular | 3.5.3.3 | - | -
ATP:N-acetyl-L-glutamate 5-phosphotransferase | ATP + N-acetyl-L-glutamate(2-) <-> N-acetyl-L-gamma-glutamyl phosphate(3-) + ADP | intracellular | 2.7.2.8 | APA42C_06680 or MetaCyc_GI0T_668_MONOMER | -
Creatinine amidohydrolase | creatinine + H2O <-> creatine zwitterion | intracellular | 3.5.2.10 | MetaCyc_GI0T_12_MONOMER | -

Subsystem: Arginine and proline metabolism